KBase model GCF_000217675.1: Streptomycin biosynthesis
Organism: Vibrio anguillarum 775
7 reactions and 7 genes.
The model file names no subsystems; reactions are grouped by the subsystem or pathway that their identifiers have in BiGG, VMH, KEGG or MetaCyc, so a group may be only a fragment of its pathway.

1. dTTP:alpha-D-glucose-1-phosphate thymidylyltransferase (rxn01675_c0), EC 2.7.7.24
   Glucose-1-phosphate + TTP ⇌ PPi + dTDPglucose  (cytosol)
   Genes: VAA_RS02005
   KEGG R02328

2. dTDPglucose 4,6-hydro-lyase (rxn01997_c0), EC 4.2.1.46
   dTDPglucose → H2O + dTDP-4-oxo-6-deoxy-D-glucose  (cytosol)
   Genes: VAA_RS02000
   KEGG R06513

3. dTDP-4-dehydro-6-deoxy-D-glucose 3,5-epimerase (rxn02000_c0), EC 5.1.3.13
   dTDP-4-oxo-6-deoxy-D-glucose ⇌ dTDP-4-oxo-L-rhamnose  (cytosol)
   Genes: VAA_RS02015
   KEGG R06514

4. dTDP-6-deoxy-L-mannose:NADP+ 4-oxidoreductase (rxn02003_c0), EC 1.1.1.133
   NADP + dTDP-rhamnose ⇌ NADPH + H+ + dTDP-4-oxo-L-rhamnose  (cytosol)
   Genes: VAA_RS02010
   KEGG R02777

5. 1D-myo-Inositol 3-phosphate phosphohydrolase (rxn00883_c0), EC 3.1.3.25
   H2O + Inositol 3-phosphate → Phosphate + L-Inositol  (cytosol)
   Genes: VAA_RS11395
   KEGG R01187

6. myo-Inositol:NAD+ 2-oxidoreductase (rxn00879_c0), EC 1.1.1.18
   NAD + L-Inositol ⇌ NADH + H+ + 2-Inosose  (cytosol)
   Genes: VAA_RS07855
   KEGG R01183

7. ATP:D-glucose 6-phosphotransferase (rxn00216_c0), EC 2.7.1.1, 2.7.1.2
   ATP + D-Glucose ⇌ ADP + H+ + D-glucose-6-phosphate  (cytosol)
   Genes: VAA_RS08080
   KEGG R00299

Genes: VAA_RS02015, VAA_RS02000, VAA_RS07855, VAA_RS02005, VAA_RS11395, VAA_RS08080, VAA_RS02010